Lactobacillus delbrueckii subsp. bulgaricus (Tjmoutinho/Lactobacillus): Fatty acid elongation
Organism: Lactobacillus delbrueckii subsp. bulgaricus
6 reactions and 1 gene.
The model file names no subsystems; reactions are grouped by the subsystem or pathway that their identifiers have in BiGG, VMH, KEGG or MetaCyc, so a group may be only a fragment of its pathway.

1. Hexanoyl-CoA:acetyl-CoA C-acyltransferase, EC 2.3.1.16
   Acetyl-CoA + Hexanoyl-CoA <=> CoA + 3-Oxooctanoyl-CoA  (cytosol)
   Genes: 1585_._15_._peg_._1172

2. Octanoyl-CoA:acetyl-CoA C-acyltransferase, EC 2.3.1.16
   Acetyl-CoA + Octanoyl-CoA <=> CoA + 3-Oxodecanoyl-CoA  (cytosol)
   Genes: 1585_._15_._peg_._1172

3. myristoyl-CoA:acetylCoA C-myristoyltransferase, EC 2.3.1.155, 2.3.1.16
   Acetyl-CoA + Myristoyl-CoA <=> CoA + 3-Oxopalmitoyl-CoA  (cytosol)
   Genes: 1585_._15_._peg_._1172

4. Decanoyl-CoA:acetyl-CoA C-acyltransferase, EC 2.3.1.16
   Acetyl-CoA + Decanoyl-CoA <=> CoA + 3-Oxododecanoyl-CoA  (cytosol)
   Genes: 1585_._15_._peg_._1172

5. butanoyl-CoA:acetyl-CoA C-butanoyltransferase, EC 2.3.1.16, 2.3.1.9
   Acetyl-CoA + Butyryl-CoA <=> CoA + 3-Oxohexanoyl-CoA  (cytosol)
   Genes: 1585_._15_._peg_._1172 or 1585_._15_._peg_._1172

6. Lauroyl-CoA:acetyl-CoA C-acyltransferase, EC 2.3.1.16
   Acetyl-CoA + Lauroyl-CoA <=> CoA + 3-Oxotetradecanoyl-CoA  (cytosol)
   Genes: 1585_._15_._peg_._1172